tRNA charging in Methylomonas koyamae
Subsystem of mko_bigg_model (xinlia/BuildGEM), a genome-scale metabolic model of Methylomonas koyamae. It holds 18 reactions.
The model file names no subsystems; reactions are grouped by the subsystem or pathway that their identifiers have in BiGG, VMH, KEGG or MetaCyc, so a group may be only a fragment of its pathway.

1. Arginyl-tRNA synthetase, EC 6.1.1.19
   L-Arginine + TRNA(Arg) + ATP C10H12N5O13P3 => L-Arginyl-tRNA(Arg) + AMP C10H12N5O7P + Diphosphate  (cytosol)
   KEGG R03646; MetaNetX MNXR95950

2. Glycyl-tRNA synthetase, EC 6.1.1.14
   TRNA(Gly) + ATP C10H12N5O13P3 + Glycine => Glycyl-tRNA(Gly) + AMP C10H12N5O7P + Diphosphate  (cytosol)
   KEGG R03654; MetaNetX MNXR100365

3. Prolyl-tRNA synthetase, EC 6.1.1.15
   L-Proline + TRNA(Pro) + ATP C10H12N5O13P3 => L-Prolyl-tRNA(Pro) + AMP C10H12N5O7P + Diphosphate  (cytosol)
   KEGG R03661; MetaNetX MNXR103208

4. Leucyl-tRNA synthetase, EC 6.1.1.4
   L-Leucine + TRNA(Leu) + ATP C10H12N5O13P3 => L-Leucyl-tRNA(Leu) + AMP C10H12N5O7P + Diphosphate  (cytosol)
   KEGG R03657; MetaNetX MNXR101053

5. Phenylalanyl-tRNA synthetase, EC 6.1.1.20
   L-Phenylalanine + TRNA(Phe) + ATP C10H12N5O13P3 => L-Phenylalanyl-tRNA(Phe) + AMP C10H12N5O7P + Diphosphate  (cytosol)
   KEGG R03660; MetaNetX MNXR102634

6. Methionyl-tRNA synthetase, EC 6.1.1.10
   TRNA(Met) + ATP C10H12N5O13P3 + L-Methionine => L-Methionyl-tRNA (Met) + AMP C10H12N5O7P + Diphosphate  (cytosol)
   KEGG R03659; MetaNetX MNXR101488

7. Methionyl-tRNA formyltransferase, EC 2.1.2.9
   10-Formyltetrahydrofolate + L-Methionyl-tRNA (Met) => N-Formylmethionyl-tRNA + H+ + 5,6,7,8-Tetrahydrofolate  (cytosol)
   KEGG R03940; MetaNetX MNXR99604

8. Lysyl-tRNA synthetase, EC 6.1.1.6
   TRNA(Lys) + ATP C10H12N5O13P3 + L-Lysine => L-Lysine-tRNA (Lys) + AMP C10H12N5O7P + Diphosphate  (cytosol)
   KEGG R03658; MetaNetX MNXR101264

9. Isoleucyl-tRNA synthetase, EC 6.1.1.5
   L-Isoleucine + TRNA(Ile) + ATP C10H12N5O13P3 => L-Isoleucyl-tRNA(Ile) + AMP C10H12N5O7P + Diphosphate  (cytosol)
   KEGG R03656; MetaNetX MNXR100820

10. Threonyl-tRNA synthetase, EC 6.1.1.3
   TRNA(Thr) + ATP C10H12N5O13P3 + L-Threonine => L-Threonyl-tRNA(Thr) + AMP C10H12N5O7P + Diphosphate  (cytosol)
   KEGG R03663; MetaNetX MNXR104848

11. Histidyl-tRNA synthetase, EC 6.1.1.21
   TRNA(His) + ATP C10H12N5O13P3 + L-Histidine => L-Histidyl-tRNA(His) + AMP C10H12N5O7P + Diphosphate  (cytosol)
   KEGG R03655; MetaNetX MNXR100643

12. Aspartyl-tRNA synthetase, EC 6.1.1.12, 6.1.1.23
   TRNA(Asp) + L-Aspartate + ATP C10H12N5O13P3 => L-Aspartyl-tRNA(Asp) + AMP C10H12N5O7P + Diphosphate  (cytosol)
   KEGG R05577; MetaNetX MNXR96101

13. Seryl-tRNA synthetase, EC 6.1.1.11
   TRNA(Ser) + ATP C10H12N5O13P3 + L-Serine => L-Seryl-tRNA(Ser) + AMP C10H12N5O7P + Diphosphate  (cytosol)
   KEGG R03662; MetaNetX MNXR104350

14. Tryptophanyl-tRNA synthetase, EC 6.1.1.2
   TRNA(Trp) + ATP C10H12N5O13P3 + L-Tryptophan => L-Tryptophanyl-tRNA(Trp) + AMP C10H12N5O7P + Diphosphate  (cytosol)
   KEGG R03664; MetaNetX MNXR104948

15. Tyrosyl-tRNA synthetase, EC 6.1.1.1
   TRNA(Tyr) + ATP C10H12N5O13P3 + L-Tyrosine => L-Tyrosyl-tRNA(Tyr) + AMP C10H12N5O7P + Diphosphate  (cytosol)
   KEGG R02918; MetaNetX MNXR105001

16. Cysteinyl-tRNA synthetase, EC 6.1.1.15, 6.1.1.16
   TRNA(Cys) + ATP C10H12N5O13P3 + L-Cysteine => L-Cysteinyl-tRNA(Cys) + AMP C10H12N5O7P + Diphosphate  (cytosol)
   KEGG R03650; MetaNetX MNXR97018

17. Valyl-tRNA synthetase, EC 6.1.1.9
   TRNA(Val) + L-Valine + ATP C10H12N5O13P3 => L-Valyl-tRNA(Val) + AMP C10H12N5O7P + Diphosphate  (cytosol)
   KEGG R03665; MetaNetX MNXR105186

18. Glutaminyl-tRNA synthetase, EC 6.1.1.18
   ATP C10H12N5O13P3 + L-Glutamine + TRNA(Gln) => AMP C10H12N5O7P + L-Glutaminyl-tRNA(Gln) + Diphosphate  (cytosol)
   KEGG R03652; MetaNetX MNXR100257